# Phosphonate and phosphinate metabolism - Salmonella enterica subsp. enterica serovar Typhimurium DT104
KEGG pathway send00440
Organism: Salmonella enterica subsp. enterica serovar Typhimurium DT104 (Prokaryotes > Bacteria > Enterobacteria > Salmonella)
Genes are placed on KEGG's reference pathway by orthology. The organism may not use every step.
Class: Metabolism > Metabolism of other amino acids

Natural products containing carbon-phosphorous bonds, so-called C-P compounds, are derivatives of phosphonate and phosphinate with substitution of alkyl group for hydrogen of phosphorus-hydrogen bonds. C-P compounds have been found in many organisms, but only protists and bacteria, mostly Actinobacteria, have biosynthetic capacity. A common reaction in the biosynthetic pathway is C-P bond forming reaction from phosphoenolpyruvate (PEP) to phosphonopyruvate (PnPy) catalyzed by PEP phosphomutase. 2-Aminoethylphosphonate (AEP) is the most abundant C-P compound in the natural world. AEP derivatives include phosphonoprotein, phosphonoglycan, and phosphonolipid. Other known C-P compounds are bioactive substances used in medicine (antibiotics) and agriculture (herbicide) such as fosfomycin, FR-33289, rhizocticin, and bialaphos.

## Reactions
* Phosphonoacetaldehyde => Acetaldehyde. Phosphonoacetaldehyde + H2O <=> Acetaldehyde + Orthophosphate (R00747, EC 3.11.1.1). Catalysed by phosphonoacetaldehyde hydrolase: phnX (DT104_04771).
* 2-Aminoethylphosphonate => Phosphonoacetaldehyde. 2-Aminoethylphosphonate + Pyruvate <=> Phosphonoacetaldehyde + L-Alanine (R04152, EC 2.6.1.37). Catalysed by 2-aminoethylphosphonate-pyruvate transaminase: phnW (DT104_04761).
* 2-Aminoethylphosphonate => 2-Acetamidoethylphosphonate. Acetyl-CoA + 2-Aminoethylphosphonate <=> 2-Acetamidoethylphosphonate + CoA (R11479, EC 2.3.1.280). Catalysed by (aminoalkyl)phosphonate N-acetyltransferase / [protein]-L-lysine N-acetyltransferase: phnO (DT104_42821).
